Cardiolipin Biosynthesis CL(i-13:0/15:0/i-22:0/24:0) (SMP0680705)

Organism: Rattus norvegicus
Category: Metabolite Pathway / Metabolic
Propagated by homology from SMP0232937

Summary
Cardiolipin (CL) is an important component of the inner mitochondrial membrane where it constitutes about 20% of the total lipid composition. It is essential for the optimal function of numerous enzymes that are involved in mitochondrial energy metabolism (Wikipedia). Cardiolipin biosynthesis occurs mainly in the mitochondria, but there also exists an alternative synthesis route for CDP-diacylglycerol that takes place in the endoplasmic reticulum. This second route may supplement this pathway. All membrane-localized enzymes are coloured dark green in the image. First, dihydroxyacetone phosphate (or glycerone phosphate) from glycolysis is used by the cytosolic enzyme glycerol-3-phosphate dehydrogenase [NAD(+)] to synthesize sn-glycerol 3-phosphate. Second, the mitochondrial outer membrane enzyme glycerol-3-phosphate acyltransferase esterifies an acyl-group to the sn-1 position of sn-glycerol 3-phosphate to form 1-acyl-sn-glycerol 3-phosphate (lysophosphatidic acid or LPA). Third, the enzyme 1-acyl-sn-glycerol-3-phosphate acyltransferase converts LPA into phosphatidic acid (PA or 1,2-diacyl-sn-glycerol 3-phosphate) by esterifying an acyl-group to the sn-2 position of the glycerol backbone. PA is then transferred to the inner mitochondrial membrane to continue cardiolipin synthesis. Fourth, magnesium-dependent phosphatidate cytidylyltransferase catalyzes the conversion of PA into CDP-diacylglycerol. Fifth, CDP-diacylglycerol--glycerol-3-phosphate 3-phosphatidyltransferase synthesizes phosphatidylglycerophosphate (PGP). Sixth, phosphatidylglycerophosphatase and protein-tyrosine phosphatase dephosphorylates PGP to form phosphatidylglycerol (PG). Last, cardiolipin synthase catalyzes the synthesis of cardiolipin by transferring a phosphatidyl group from a second CDP-diacylglycerol to PG. It requires a divalent metal cation cofactor.

References
PMID 15057822, PMID 22673903, PMID 15489334, PMID 15632090